Terpenoid backbone biosynthesis in Chlamydomonas reinhardtii
Subsystem of iCre1355_hetero (FarukEfe/McMasterU-iGEM-2025-Modelling), a genome-scale metabolic model of Chlamydomonas reinhardtii. It holds 5 reactions and 2 genes.

reaction | equation | compartment | EC | gene rule | PMID
trans,trans,cis-geranylgeranyl diphosphate synthase | trans,trans-Farnesyl diphosphate + Isopentenyl diphosphate -> trans,trans,cis-Geranylgeranyl diphosphate + Diphosphate | cytosol | - | Cre17.g738250.t1.1 | -
dehydrodolichol diphosphate synthase | trans,trans,cis-Geranylgeranyl diphosphate + 7 Isopentenyl diphosphate -> Dehydrodolichol diphosphate + 7 Diphosphate | cytosol | - | - | -
dehydrodolichol diphosphate saturase | Dehydrodolichol diphosphate + 2 NADH -> Dolichyl diphosphate + 2 NAD+ | cytosol | - | - | -
geranylgeranyl-diphosphate:isopentenyl-diphosphate transtransferase (adding 5 isopentenyl units) | Geranylgeranyl diphosphate + 5 Isopentenyl diphosphate -> Solanesyl pyrophosphate + 5 Diphosphate | chloroplast | - | Cre13.g565650.t1.2 | -
(E)-octaprenyl-diphosphate:isopentenyl-diphosphate octaprenyltranstransferase | Geranyl diphosphate + 7 Isopentenyl diphosphate -> Solanesyl pyrophosphate + 7 Diphosphate | chloroplast | - | Cre13.g565650.t1.2 | -